AGORA2 Streptococcus agalactiae GB00893: Ubiquinone and other terpenoid-quinone biosynthesis
Organism: Streptococcus agalactiae GB00893
18 reactions and 3 genes.

1. Chorismate pyruvate lyase (CHRPL), EC 4.1.3.40
   chorismate → 4-hydroxybenzoate + Pyruvate  (cytosol)

2. Hydroxybenzoate octaprenyltransferase (HBZOPT), EC 2.5.1.39
   4-hydroxybenzoate + all-trans-Octaprenyl diphosphate → 3-Octaprenyl-4-hydroxybenzoate + Diphosphate  (cytosol)

3. Octaprenyl-hydroxybenzoate decarboxylase (OPHBDC), EC 4.1.1.-
   3-Octaprenyl-4-hydroxybenzoate + H+ → 2-Octaprenylphenol + CO2  (cytosol)

4. 2-Octaprenylphenol hydroxylase (anaerobic) (OPHHX3)
   2-Octaprenylphenol + 2 ATP + 3 H2O + NAD+ → 2-Octaprenyl-6-hydroxyphenol + 2 ADP + 3 H+ + NADH + 2 phosphate  (cytosol)

5. 2-octaprenyl-6-hydroxyphenol methylase (OHPHM), EC 2.1.1.222, 2.1.1.64
   2-Octaprenyl-6-hydroxyphenol + S-Adenosyl-L-methionine → 2-Octaprenyl-6-methoxyphenol + S-Adenosyl-L-homocysteine + H+  (cytosol)

6. 2-octaprenyl-6-methoxyphenol hydroxylase (anaerobic) (OMPHHX3), EC 1.14.13.-
   2-Octaprenyl-6-methoxyphenol + 2 ATP + 3 H2O + NAD+ → 2-Octaprenyl-6-methoxy-1,4-benzoquinol + 2 ADP + 3 H+ + NADH + 2 phosphate  (cytosol)

7. 2-Octaprenyl-6-methoxy-benzoquinol methylase (OMBZLM), EC 2.1.1.201
   2-Octaprenyl-6-methoxy-1,4-benzoquinol + S-Adenosyl-L-methionine → 2-Octaprenyl-3-methyl-6-methoxy- 1,4-benzoquinol + S-Adenosyl-L-homocysteine + H+  (cytosol)

8. 2-Octaprenyl-3-methyl-6-methoxy-1,4-benzoquinol hydroxylase (anaerobic) (OMMBLHX3), EC 1.14.13.-
   2-Octaprenyl-3-methyl-6-methoxy- 1,4-benzoquinol + 2 ATP + 3 H2O + NAD+ → 2-Octaprenyl-3-methyl-5-hydroxy-6-methoxy-1,4-benzoquinol + 2 ADP + 3 H+ + NADH + 2 phosphate  (cytosol)

9. 3-Dimethylubiquinonol 3-methyltransferase (DMQMT), EC 2.1.1.64
   2-Octaprenyl-3-methyl-5-hydroxy-6-methoxy-1,4-benzoquinol + S-Adenosyl-L-methionine → S-Adenosyl-L-homocysteine + H+ + Ubiquinol-8  (cytosol)

10. S-adenosylmethione:2-demthylmenaquinone methyltransferase (menaquinone 7), reversed (AMMQT7rev), EC 2.1.1.163
   S-Adenosyl-L-homocysteine + H+ + Menaquinone 7 → 2-Demethylmenaquinone 7 + S-Adenosyl-L-methionine  (cytosol)

11. 1,4-dihydroxy-2-naphthoate polyprenyltransferase (DHNAOT7), EC 2.5.1.74
   2-Demethylmenaquinone 7 + CO2 + NADH + Diphosphate → 1,4-Dihydroxy-2-naphthoate + all-trans-Heptaprenyl diphosphate + NAD+  (cytosol)

12. 1,4-dihydroxy-2-naphthoate octaprenyltransferase (DHNAOT)
   1,4-Dihydroxy-2-naphthoate + all-trans-Octaprenyl diphosphate → 2-Demethylmenaquinone 8 + CO2 + H+ + Diphosphate  (cytosol)
   Genes: 1154939.3.1608.peg

13. S-adenosylmethione:2-demthylmenaquinone methyltransferase (menaquinone 8) (AMMQT8r)
   2-Demethylmenaquinone 8 + S-Adenosyl-L-methionine ⇌ S-Adenosyl-L-homocysteine + H+ + Menaquinone 8  (cytosol)
   Genes: 1154939.3.825.peg or 1154939.3.827.peg

14. 2 succinyl 6 hydroxy 2 4 cyclohexadiene 1 carboxylate synthase (2S6HCC), EC 4.2.99.20, 2.2.1.9
   2-Oxoglutarate + H+ + Isochorismate ⇌ 2-Succinyl-6-hydroxy-2,4-cyclohexadiene-1-carboxylate + CO2 + Pyruvate  (cytosol)

15. O-succinylbenzoate-CoA synthase (SUCBZS), EC 4.2.1.-
   2-Succinyl-6-hydroxy-2,4-cyclohexadiene-1-carboxylate → H2O + o-Succinylbenzoate  (cytosol)

16. o-succinylbenzoate-CoA ligase (SUCBZL), EC 6.2.1.26
   ATP + CoA + o-Succinylbenzoate → AMP + Diphosphate + O-Succinylbenzoyl-CoA  (cytosol)

17. naphthoate synthase (NPHS), EC 4.1.3.36
   O-Succinylbenzoyl-CoA → CoA + 1,4-Dihydroxy-2-naphthoate  (cytosol)

18. isochorismate synthase (ICHORS), EC 5.4.99.6
   chorismate ⇌ Isochorismate  (cytosol)

Genes: 1154939.3.825.peg, 1154939.3.827.peg, 1154939.3.1608.peg